# De Novo Triacylglycerol Biosynthesis TG(22:2(13Z,16Z)/22:2(13Z,16Z)/22:5(7Z,10Z,13Z,16Z,19Z)) (SMP0092344, PW093365)

Organism: Rattus norvegicus
Category: Metabolic

## Description
A triglyceride (TG, triacylglycerol, TAG, or triacylglyceride) is an ester derived from glycerol and three fatty acids. Triglycerides are the main constituents of body fat in humans and other animals, as well as vegetable fat. They are also present in the blood to enable the bidirectional transference of adipose fat and blood glucose from the liver, and are a major component of human skin oils (Wikipedia). De novo biosynthesis of triglycerides is also known as the phosphatidic acid pathway, and it is mainly associated with the liver and adipose tissue. All membrane-localized enzymes are coloured dark green in the image. First, dihydroxyacetone phosphate (or glycerone phosphate) from glycolysis is used by the cytosolic enzyme glycerol-3-phosphate dehydrogenase [NAD(+)] to synthesize sn-glycerol 3-phosphate. Second, the mitochondrial outer membrane enzyme glycerol-3-phosphate acyltransferase esterifies an acyl-group to the sn-1 position of sn-glycerol 3-phosphate to form 1-acyl-sn-glycerol 3-phosphate (lysophosphatidic acid or LPA). The next three steps are localized to the endoplasmic reticulum membrane. The enzyme 1-acyl-sn-glycerol-3-phosphate acyltransferase converts LPA into phosphatidic acid (1,2-diacyl-sn-glycerol 3-phosphate) by esterifying an acyl-group to the sn-2 position of the glycerol backbone. Next, magnesium-dependent phosphatidate phosphatase catalyzes the conversion of phosphatidic acid into diacylglycerol. Last, the enzyme diacylglycerol O-acyltransferase synthesizes triacylglycerol from diacylglycerol and a fatty acyl-CoA.

## Reactions and transport
1. NADH + Dihydroxyacetone phosphate + Hydrogen Ion => NAD + Glycerol 3-phosphate; catalyst: Glycerol-3-phosphate dehydrogenase [NAD(+)], cytoplasmic (Gpd1l)
2. Docosadienoyl-CoA + Glycerol 3-phosphate => Coenzyme A + LPA(22:2(13Z,16Z)/0:0); catalyst: Glycerol-3-phosphate acyltransferase 2, mitochondrial (Gpat2)
3. Transport: LPA(22:2(13Z,16Z)/0:0) [Mitochondrial Outer Membrane] => LPA(22:2(13Z,16Z)/0:0) [Endoplasmic Reticulum Membrane]
4. LPA(22:2(13Z,16Z)/0:0) + Docosadienoyl-CoA => Coenzyme A + PA(22:2(13Z,16Z)/22:2(13Z,16Z)); catalyst: 1-acylglycerol-3-phosphate O-acyltransferase 1
5. Water + PA(22:2(13Z,16Z)/22:2(13Z,16Z)) => DG(22:2(13Z,16Z)/22:2(13Z,16Z)/0:0) + Phosphate; catalyst: Lipin 2
6. Clupanodonoyl-CoA + DG(22:2(13Z,16Z)/22:2(13Z,16Z)/0:0) => TG(22:2(13Z,16Z)/22:2(13Z,16Z)/22:5(7Z,10Z,13Z,16Z,19Z)) + Coenzyme A; catalyst: Diacylglycerol O-acyltransferase (Dgat1)

## Linked pathways
Glycolysis via Dihydroxyacetone phosphate

## Proteins
Glycerol-3-phosphate dehydrogenase [NAD(+)] (Gpd1l, D3ZAP9); Glycerol-3-phosphate acyltransferase 2, mitochondrial (Gpat2, D3ZI76); 1-acylglycerol-3-phosphate O-acyltransferase 1; Lipin 2; Diacylglycerol O-acyltransferase 1 (Dgat1, Q9ERM3)

## Metabolites
Clupanodonoyl-CoA; Coenzyme A; DG(22:2(13Z,16Z)/22:2(13Z,16Z)/0:0); Dihydroxyacetone phosphate; Docosadienoyl-CoA; Glycerol 3-phosphate; Hydrogen Ion; LPA(22:2(13Z,16Z)/0:0); NAD; NADH; PA(22:2(13Z,16Z)/22:2(13Z,16Z)); Phosphate; TG(22:2(13Z,16Z)/22:2(13Z,16Z)/22:5(7Z,10Z,13Z,16Z,19Z)); Water